One subsystem of Faecalibacterium prausnitzii A2 165 (maitevs/proyecto_redes), a genome-scale metabolic model of Faecalibacterium prausnitzii: 5 reactions and 5 genes.
The model file names no subsystems; reactions are grouped by the subsystem or pathway that their identifiers have in BiGG, VMH, KEGG or MetaCyc, so a group may be only a fragment of its pathway.

1. Homoserine dehydrogenase (NADH)
   L-homoserine + NAD+ ⇌ L-Aspartate 4-semialdehyde + H+ + NADH  (cytosol)
   Genes: 411483_3_1909_peg

2. 3-Phospho-D-glycerateNAD+ 2-oxidoreductase
   3-Phospho-D-glycerate + NAD+ ⇌ 3-phosphonatooxypyruvate(3-) + H+ + NADH  (cytosol)
   Genes: 411483_3_peg_1397 or 411483_3_peg_358

3. Aspartate kinase, irreversible
   L-aspartate + ATP-energy → 4-Phospho-L-aspartate + ADP  (cytosol)
   Genes: 411483_3_1907_peg

4. Threonine aldolase
   L-threonine → Acetaldehyde + Glycine  (cytosol)
   Genes: 411483_3_532_peg

5. Acetyl-phosphate methylamine:thioredoxin disulfide
   Acetyl phosphate + H2O + Methylammonium + Oxidized thioredoxin ⇌ H+ + phosphate + Sarcosine + Reduced thioredoxin  (cytosol)

Subsystem: Glycine, serine, alanine, and threonine metabolism